Oxidative Phosphorylation in an organism or community that the file does not name
Subsystem of SRR9206118.asm1 (Gibbons-Lab/2021_microbiome_course_data), a genome-scale metabolic model of an organism or community that the file does not name. It holds 26 reactions and 37 genes.
The model file names no subsystems; reactions are grouped by the subsystem or pathway that their identifiers have in BiGG, VMH, KEGG or MetaCyc, so a group may be only a fragment of its pathway.

1. ATP synthase (four protons for one ATP) (periplasm), EC 3.6.3.14
   ADP [cytosol] + 4 H+ [periplasm] + Phosphate [cytosol] ⇌ ATP [cytosol] + H2O [cytosol] + 3 H+ [cytosol]
   Genes: (k141_71_10 and k141_71_11) or (k141_71_10 and k141_71_3) or (k141_71_10 and k141_71_3 and k141_71_6) or (k141_71_10 and k141_71_3 and k141_71_8)

2. Calcium transport via ABC system, EC 3.6.3.8
   ATP [cytosol] + Calcium [extracellular space] + H2O [cytosol] → ADP [cytosol] + Calcium [cytosol] + H+ [cytosol] + Phosphate [cytosol]
   Genes: k141_184_26

3. Ubiquinol   cytochrome c reductase
   2 Ferricytochrome c C42H52FeN8O6S2 [cytosol] + 2 H+ [cytosol] + Ubiquinol-8 [cytosol] → 2 Ferrocytochrome c C42H53FeN8O6S2 [cytosol] + 2 H+ [periplasm] + Ubiquinone-8 [cytosol]

4. Cytochrome oxidase bd (ubiquinol-8: 2 protons)
   2 H+ [cytosol] + 0.5 O2 [cytosol] + Ubiquinol-8 [cytosol] → H2O [cytosol] + 2 H+ [extracellular space] + Ubiquinone-8 [cytosol]
   Genes: k141_167_116

5. Cytochrome oxidase bd (ubiquinol-8: 2 protons) (periplasm)
   2 H+ [cytosol] + 0.5 O2 [cytosol] + Ubiquinol-8 [cytosol] → H2O [cytosol] + 2 H+ [periplasm] + Ubiquinone-8 [cytosol]
   Genes: k141_167_116

6. Hydrogenase (ubiquinone-8: 2 protons) (periplasm)
   Hydrogen [cytosol] + 2 H+ [cytosol] + Ubiquinone-8 [cytosol] → 2 H+ [periplasm] + Ubiquinol-8 [cytosol]
   Genes: k141_49_19

7. L-Lactate dehydrogenase (ubiquinone), EC 1.1.2.3
   L-Lactate + Ubiquinone-8 → Pyruvate + Ubiquinol-8  (cytosol)
   Genes: k141_128_13

8. Pyruvate oxidase
   H2O + Pyruvate + Ubiquinone-8 → Acetate + CO2 + Ubiquinol-8  (cytosol)
   Genes: k141_104_17

9. NADH dehydrogenase (ubiquinone-8 & 3 protons) (periplasm), EC 1.6.5.3
   4 H+ [cytosol] + NADH [cytosol] + Ubiquinone-8 [cytosol] → 3 H+ [periplasm] + NAD+ [cytosol] + Ubiquinol-8 [cytosol]
   Genes: (k141_39_139 and k141_49_18 and k141_49_19 and k141_49_20 and k141_49_21 and k141_49_23 and k141_49_25) or (k141_39_139 and k141_49_18 and k141_49_19 and k141_49_20 and k141_49_21 and k141_49_23 and k141_49_25 and k141_49_27) or (k141_39_139 and k141_39_141 and k141_49_18 and k141_49_19 and k141_49_20 and k141_49_23 and k141_49_24 and k141_49_25 and k141_49_27)

10. NADH dehydrogenase (ubiquinone-8 )
   H+ + NADH + Ubiquinone-8 → NAD+ + Ubiquinol-8  (cytosol)
   Genes: k141_18_44 or k141_49_27 or (k141_39_139 and k141_39_141 and k141_49_19 and k141_49_20 and k141_49_21 and k141_49_23 and k141_49_25 and k141_49_26)

11. NAD transhydrogenase, EC 1.6.1.1, 1.6.1.2, 1.6.1.3
   NAD+ + NADPH → NADH + NADP+  (cytosol)
   Genes: k141_18_27 or k141_18_39

12. Nitrite Reductase (NADH), EC 1.7.1.15, 1.7.1.4
   5 H+ + 3 NADH + Nitrite → 2 H2O + 3 NAD+ + Ammonium  (cytosol)
   Genes: k141_169_7

13. Polyphosphate kinase
   ATP + Phosphate → ADP + Diphosphate  (cytosol)
   Genes: k141_127_21 or k141_138_5 or k141_95_89

14. Polyphosphate kinase
   ATP + Diphosphate → ADP + Inorganic triphosphate  (cytosol)
   Genes: k141_127_21 or k141_138_5 or k141_95_89

15. Succinate dehyrdogenase
   FADH2 + Ubiquinone-8 → FAD + Ubiquinol-8  (cytosol)
   Genes: k141_104_2

16. Succinate dehydrogenase (irreversible)
   Ubiquinone-8 + Succinate → Fumarate + Ubiquinol-8  (cytosol)
   Genes: k141_158_21 or (k141_158_21 and k141_165_13)

17. NAD(P) transhydrogenase (periplasm), EC 1.6.1.1
   2 H+ [periplasm] + NADH [cytosol] + NADP+ [cytosol] → 2 H+ [cytosol] + NAD+ [cytosol] + NADPH [cytosol]
   Genes: k141_18_27

18. Thioredoxin reductase (NADPH), EC 1.6.4.5, 1.8.1.9
   H+ + NADPH + Oxidized thioredoxin → NADP+ + Reduced thioredoxin  (cytosol)
   Genes: k141_111_31 or k141_164_9 or k141_166_37 or k141_172_28 or k141_39_45 or (k141_111_31 and k141_166_37) or (k141_166_37 and k141_39_45)

19. Cytochrome oxidase bd (menaquinol-8: 2 protons) (periplasm)
   2 H+ [cytosol] + Menaquinol 8 [cytosol] + 0.5 O2 [cytosol] → H2O [cytosol] + 2 H+ [periplasm] + Menaquinone 8 [cytosol]
   Genes: k141_167_116 or (k141_108_45 and k141_167_116 and k141_183_21)

20. L-Lactate dehydrogenase (menaquinone), EC 1.1.2.3
   L-Lactate + Menaquinone 8 → Menaquinol 8 + Pyruvate  (cytosol)
   Genes: k141_128_13

21. Quinol monooxygenase (menaquinol 8)
   Menaquinol 8 + 2 O2 → 2 H+ + Menaquinone 8 + 2 Superoxide anion  (cytosol)

22. NADH dehydrogenase (menaquinone-8 & 0 protons)
   H+ + Menaquinone 8 + NADH → Menaquinol 8 + NAD+  (cytosol)
   Genes: k141_18_44 or (k141_39_139 and k141_49_18 and k141_49_19 and k141_49_20 and k141_49_21 and k141_49_23 and k141_49_25) or (k141_39_139 and k141_39_141 and k141_49_19 and k141_49_20 and k141_49_21 and k141_49_23 and k141_49_25 and k141_49_26)

23. NADH dehydrogenase (menaquinone-8 & 3 protons) (periplasm), EC 1.6.5.3
   4 H+ [cytosol] + Menaquinone 8 [cytosol] + NADH [cytosol] → 3 H+ [periplasm] + Menaquinol 8 [cytosol] + NAD+ [cytosol]
   Genes: (k141_39_139 and k141_49_18 and k141_49_19 and k141_49_20 and k141_49_21 and k141_49_23 and k141_49_25) or (k141_39_139 and k141_49_18 and k141_49_19 and k141_49_20 and k141_49_21 and k141_49_23 and k141_49_25 and k141_49_27)

24. NADH dehydrogenase (demethylmenaquinone-8 & 3 protons) (periplasm), EC 1.6.5.3
   2-Demethylmenaquinone 8 [cytosol] + 4 H+ [cytosol] + NADH [cytosol] → 2-Demethylmenaquinol 8 [cytosol] + 3 H+ [periplasm] + NAD+ [cytosol]
   Genes: (k141_39_139 and k141_49_18 and k141_49_19 and k141_49_20 and k141_49_21 and k141_49_23 and k141_49_25) or (k141_39_139 and k141_49_18 and k141_49_19 and k141_49_20 and k141_49_21 and k141_49_23 and k141_49_25 and k141_49_27)

25. Tetrathionate Dehydrogenase Demethylmenaquinol 8 periplasm
   2-Demethylmenaquinol 8 [cytosol] + Tetrathionate [periplasm] → 2-Demethylmenaquinone 8 [cytosol] + 2 H+ [periplasm] + 2 Thiosulfate [periplasm]

26. NADH dehydrogenase (demethylmenaquinone-8 & 0 protons)
   2-Demethylmenaquinone 8 + H+ + NADH → 2-Demethylmenaquinol 8 + NAD+  (cytosol)
   Genes: k141_18_44 or (k141_39_139 and k141_49_18 and k141_49_19 and k141_49_20 and k141_49_21 and k141_49_23 and k141_49_25) or (k141_39_139 and k141_39_141 and k141_49_19 and k141_49_20 and k141_49_21 and k141_49_23 and k141_49_25 and k141_49_26)